2_gapfilling_blastp (AuReMe/MeneVal): L-valine biosynthesis
Organism: an organism or community that the file does not name
4 reactions and 9 genes.

1. Acetolactate synthase isozyme III (ACETOLACTSYN-RXN)
   H+ + 2 pyruvate => (S)-2-acetolactate + CO2  (cytosol)
   Genes: (c0095) or (c4690) or (c0096) or (c4691) or (c4596) or (c4595)

2. Ketol-acid reductoisomerase (ACETOLACTREDUCTOISOM-RXN)
   (S)-2-acetolactate + NADPH + H+ => (2R)-2,3-dihydroxy-3-methylbutanoate + NADP+  (cytosol)
   Genes: c4696

3. Dihydroxy-acid dehydratase (DIHYDROXYISOVALDEHYDRAT-RXN)
   (2R)-2,3-dihydroxy-3-methylbutanoate => H2O + 3-methyl-2-oxobutanoate  (cytosol)
   Genes: c4693

4. Branched-chain amino acid aminotransferase (BRANCHED-CHAINAMINOTRANSFERVAL-RXN)
   L-valine + 2-oxoglutarate <=> L-glutamate + 3-methyl-2-oxobutanoate  (cytosol)
   Genes: c4692